One subsystem of Lactobacillus spicheri DSM 15429 (Tjmoutinho/Lactobacillus), a genome-scale metabolic model of Levilactobacillus spicheri DSM 15429: 6 reactions and 11 genes.
The model file names no subsystems; reactions are grouped by the subsystem or pathway that their identifiers have in BiGG, VMH, KEGG or MetaCyc, so a group may be only a fragment of its pathway.

1. Propane-1,2-diol hydro-lyase, EC 4.2.1.28
   1,2-Propanediol => H2O + Propanal  (cytosol)
   Genes: 1423805_._4_._peg_._2548 or 1423805_._4_._peg_._2546 or 1423805_._4_._peg_._2547

2. Propane-1,3-diol:NAD+ 1-oxidoreductase, EC 1.1.1.1, 1.1.1.202
   NADH + H+ + Propanal <=> NAD + Optal  (cytosol)
   Genes: 1423805_._4_._peg_._1118

3. propanoyl-CoA:phosphate propanoyltransferase, EC 2.3.1.-, 2.3.1.222, 2.3.1.8
   Phosphate + Propionyl-CoA <=> CoA + Propionyl phosphate  (cytosol)
   Genes: 1423805_._4_._peg_._1506

4. ATP:propanoate phosphotransferase, EC 2.7.2.1, 2.7.2.15
   ATP + Propionate <=> ADP + Propionyl phosphate  (cytosol)
   Genes: 1423805_._4_._peg_._22 or 1423805_._4_._peg_._2408 or 1423805_._4_._peg_._2534

5. (S)-Methylmalonyl-CoA hydrolase, EC 3.1.2.17
   H2O + D-methylmalonyl-CoA <=> CoA + H+ + Methylmalonate  (cytosol)
   Genes: 1423805_._4_._peg_._1034

6. 2-Hydroxybutyrate:NAD+ oxidoreductase, EC 1.1.1.27
   NAD + 2-Hydroxybutyrate <=> NADH + H+ + 2-Oxobutyrate  (cytosol)
   Genes: 1423805_._4_._peg_._2559 or 1423805_._4_._peg_._990

Genes: 1423805_._4_._peg_._2548, 1423805_._4_._peg_._2546, 1423805_._4_._peg_._2547, 1423805_._4_._peg_._1506, 1423805_._4_._peg_._22, 1423805_._4_._peg_._2408, 1423805_._4_._peg_._2534, 1423805_._4_._peg_._1034, 1423805_._4_._peg_._1118, 1423805_._4_._peg_._2559, 1423805_._4_._peg_._990

Subsystem: Propanoate metabolism